Reactions with no subsystem in an organism or community that the file does not name (part 467 of 494)
Subsystem of ME_matrix_GlcAer_WT (opencobra/cobratoolbox), a genome-scale metabolic model of an organism or community that the file does not name. It holds 61636 reactions.

- 10 GTP C10H12N5O14P3 + 20 H2O + tl_term_b3437_10_rib_cplx -> 10 EF-G.GDP + 10 EF-Tu.GDP + 10 RF1_mono_inact + 10 RF3_mono.GDP_inact + 10 Rrf_mono_inact + 10 b3437 [aa] + b3437_mRNA_2 + 10 GDP C10H12N5O11P2 + 30 H+ + 10 lys1_tRNA + 30 Phosphate + 10 rib_70. tl_term_b3437_10_rib2, no gene assigned.
- b3437_mRNA_2 -> b3437_mRNA_1 + b3437_min_slack + b3437_max_slack. b3437_CONV2, no gene assigned.
- 10 RF2_mono + 10 RF3_mono.GDP + 10 Rrf_mono + rib_70_elo2_b3437_10_cplx <-> tl_term_b3437_10_rib_cplx2. tl_term_b3437_10_rib_RF2_1, no gene assigned.
- 10 GTP C10H12N5O14P3 + 20 H2O + tl_term_b3437_10_rib_cplx2 -> 10 EF-G.GDP + 10 EF-Tu.GDP + 10 RF2_mono_inact + 10 RF3_mono.GDP_inact + 10 Rrf_mono_inact + 10 b3437 [aa] + b3437_mRNA_2 + 10 GDP C10H12N5O11P2 + 30 H+ + 10 lys1_tRNA + 30 Phosphate + 10 rib_70. tl_term_b3437_10_rib_RF2_2, no gene assigned.
- RF1_mono + RF3_mono.GDP + Rrf_mono + rib_70_elo2_b3437_1_cplx <-> tl_term_b3437_1_rib_cplx. tl_term_b3437_1_rib1, no gene assigned.
- GTP C10H12N5O14P3 + 2 H2O + tl_term_b3437_1_rib_cplx -> EF-G.GDP + EF-Tu.GDP + RF1_mono_inact + RF3_mono.GDP_inact + Rrf_mono_inact + b3437 [aa] + b3437_mRNA_2 + GDP C10H12N5O11P2 + 3 H+ + lys1_tRNA + 3 Phosphate + rib_70. tl_term_b3437_1_rib2, no gene assigned.
- RF2_mono + RF3_mono.GDP + Rrf_mono + rib_70_elo2_b3437_1_cplx <-> tl_term_b3437_1_rib_cplx2. tl_term_b3437_1_rib_RF2_1, no gene assigned.
- GTP C10H12N5O14P3 + 2 H2O + tl_term_b3437_1_rib_cplx2 -> EF-G.GDP + EF-Tu.GDP + RF2_mono_inact + RF3_mono.GDP_inact + Rrf_mono_inact + b3437 [aa] + b3437_mRNA_2 + GDP C10H12N5O11P2 + 3 H+ + lys1_tRNA + 3 Phosphate + rib_70. tl_term_b3437_1_rib_RF2_2, no gene assigned.
- 5 RF1_mono + 5 RF3_mono.GDP + 5 Rrf_mono + rib_70_elo2_b3437_5_cplx <-> tl_term_b3437_5_rib_cplx. tl_term_b3437_5_rib1, no gene assigned.
- 5 GTP C10H12N5O14P3 + 10 H2O + tl_term_b3437_5_rib_cplx -> 5 EF-G.GDP + 5 EF-Tu.GDP + 5 RF1_mono_inact + 5 RF3_mono.GDP_inact + 5 Rrf_mono_inact + 5 b3437 [aa] + b3437_mRNA_2 + 5 GDP C10H12N5O11P2 + 15 H+ + 5 lys1_tRNA + 15 Phosphate + 5 rib_70. tl_term_b3437_5_rib2, no gene assigned.
- 5 RF2_mono + 5 RF3_mono.GDP + 5 Rrf_mono + rib_70_elo2_b3437_5_cplx <-> tl_term_b3437_5_rib_cplx2. tl_term_b3437_5_rib_RF2_1, no gene assigned.
- 5 GTP C10H12N5O14P3 + 10 H2O + tl_term_b3437_5_rib_cplx2 -> 5 EF-G.GDP + 5 EF-Tu.GDP + 5 RF2_mono_inact + 5 RF3_mono.GDP_inact + 5 Rrf_mono_inact + 5 b3437 [aa] + b3437_mRNA_2 + 5 GDP C10H12N5O11P2 + 15 H+ + 5 lys1_tRNA + 15 Phosphate + 5 rib_70. tl_term_b3437_5_rib_RF2_2, no gene assigned.
- 19 RF1_mono + 19 RF3_mono.GDP + 19 Rrf_mono + rib_70_elo2_b3438_19_cplx <-> tl_term_b3438_19_rib_cplx. tl_term_b3438_19_rib1, no gene assigned.
- 19 GTP C10H12N5O14P3 + 38 H2O + tl_term_b3438_19_rib_cplx -> 19 EF-G.GDP + 19 EF-Tu.GDP + 19 RF1_mono_inact + 19 RF3_mono.GDP_inact + 19 Rrf_mono_inact + 19 b3438 [aa] + b3438_mRNA_2 + 19 GDP C10H12N5O11P2 + 57 H+ + 19 ile1_tRNA + 57 Phosphate + 19 rib_70. tl_term_b3438_19_rib2, no gene assigned.
- b3438_mRNA_2 -> b3438_mRNA_1 + b3438_min_slack + b3438_max_slack. b3438_CONV2, no gene assigned.
- 19 RF2_mono + 19 RF3_mono.GDP + 19 Rrf_mono + rib_70_elo2_b3438_19_cplx <-> tl_term_b3438_19_rib_cplx2. tl_term_b3438_19_rib_RF2_1, no gene assigned.
- 19 GTP C10H12N5O14P3 + 38 H2O + tl_term_b3438_19_rib_cplx2 -> 19 EF-G.GDP + 19 EF-Tu.GDP + 19 RF2_mono_inact + 19 RF3_mono.GDP_inact + 19 Rrf_mono_inact + 19 b3438 [aa] + b3438_mRNA_2 + 19 GDP C10H12N5O11P2 + 57 H+ + 19 ile1_tRNA + 57 Phosphate + 19 rib_70. tl_term_b3438_19_rib_RF2_2, no gene assigned.
- RF1_mono + RF3_mono.GDP + Rrf_mono + rib_70_elo2_b3438_1_cplx <-> tl_term_b3438_1_rib_cplx. tl_term_b3438_1_rib1, no gene assigned.
- GTP C10H12N5O14P3 + 2 H2O + tl_term_b3438_1_rib_cplx -> EF-G.GDP + EF-Tu.GDP + RF1_mono_inact + RF3_mono.GDP_inact + Rrf_mono_inact + b3438 [aa] + b3438_mRNA_2 + GDP C10H12N5O11P2 + 3 H+ + ile1_tRNA + 3 Phosphate + rib_70. tl_term_b3438_1_rib2, no gene assigned.
- RF2_mono + RF3_mono.GDP + Rrf_mono + rib_70_elo2_b3438_1_cplx <-> tl_term_b3438_1_rib_cplx2. tl_term_b3438_1_rib_RF2_1, no gene assigned.
- GTP C10H12N5O14P3 + 2 H2O + tl_term_b3438_1_rib_cplx2 -> EF-G.GDP + EF-Tu.GDP + RF2_mono_inact + RF3_mono.GDP_inact + Rrf_mono_inact + b3438 [aa] + b3438_mRNA_2 + GDP C10H12N5O11P2 + 3 H+ + ile1_tRNA + 3 Phosphate + rib_70. tl_term_b3438_1_rib_RF2_2, no gene assigned.
- 9 RF1_mono + 9 RF3_mono.GDP + 9 Rrf_mono + rib_70_elo2_b3438_9_cplx <-> tl_term_b3438_9_rib_cplx. tl_term_b3438_9_rib1, no gene assigned.
- 9 GTP C10H12N5O14P3 + 18 H2O + tl_term_b3438_9_rib_cplx -> 9 EF-G.GDP + 9 EF-Tu.GDP + 9 RF1_mono_inact + 9 RF3_mono.GDP_inact + 9 Rrf_mono_inact + 9 b3438 [aa] + b3438_mRNA_2 + 9 GDP C10H12N5O11P2 + 27 H+ + 9 ile1_tRNA + 27 Phosphate + 9 rib_70. tl_term_b3438_9_rib2, no gene assigned.
- 9 RF2_mono + 9 RF3_mono.GDP + 9 Rrf_mono + rib_70_elo2_b3438_9_cplx <-> tl_term_b3438_9_rib_cplx2. tl_term_b3438_9_rib_RF2_1, no gene assigned.
- 9 GTP C10H12N5O14P3 + 18 H2O + tl_term_b3438_9_rib_cplx2 -> 9 EF-G.GDP + 9 EF-Tu.GDP + 9 RF2_mono_inact + 9 RF3_mono.GDP_inact + 9 Rrf_mono_inact + 9 b3438 [aa] + b3438_mRNA_2 + 9 GDP C10H12N5O11P2 + 27 H+ + 9 ile1_tRNA + 27 Phosphate + 9 rib_70. tl_term_b3438_9_rib_RF2_2, no gene assigned.
- 17 RF1_mono + 17 RF3_mono.GDP + 17 Rrf_mono + rib_70_elo2_b3447_17_cplx <-> tl_term_b3447_17_rib_cplx. tl_term_b3447_17_rib1, no gene assigned.
- 17 GTP C10H12N5O14P3 + 34 H2O + tl_term_b3447_17_rib_cplx -> 17 EF-G.GDP + 17 EF-Tu.GDP + 17 RF1_mono_inact + 17 RF3_mono.GDP_inact + 17 Rrf_mono_inact + 17 b3447 [aa] + b3447_mRNA_2 + 17 GDP C10H12N5O11P2 + 51 H+ + 51 Phosphate + 17 rib_70 + 17 tyr1_tRNA. tl_term_b3447_17_rib2, no gene assigned.
- b3447_mRNA_2 -> b3447_mRNA_1 + b3447_min_slack + b3447_max_slack. b3447_CONV2, no gene assigned.
- 17 RF2_mono + 17 RF3_mono.GDP + 17 Rrf_mono + rib_70_elo2_b3447_17_cplx <-> tl_term_b3447_17_rib_cplx2. tl_term_b3447_17_rib_RF2_1, no gene assigned.
- 17 GTP C10H12N5O14P3 + 34 H2O + tl_term_b3447_17_rib_cplx2 -> 17 EF-G.GDP + 17 EF-Tu.GDP + 17 RF2_mono_inact + 17 RF3_mono.GDP_inact + 17 Rrf_mono_inact + 17 b3447 [aa] + b3447_mRNA_2 + 17 GDP C10H12N5O11P2 + 51 H+ + 51 Phosphate + 17 rib_70 + 17 tyr1_tRNA. tl_term_b3447_17_rib_RF2_2, no gene assigned.
- RF1_mono + RF3_mono.GDP + Rrf_mono + rib_70_elo2_b3447_1_cplx <-> tl_term_b3447_1_rib_cplx. tl_term_b3447_1_rib1, no gene assigned.
- GTP C10H12N5O14P3 + 2 H2O + tl_term_b3447_1_rib_cplx -> EF-G.GDP + EF-Tu.GDP + RF1_mono_inact + RF3_mono.GDP_inact + Rrf_mono_inact + b3447 [aa] + b3447_mRNA_2 + GDP C10H12N5O11P2 + 3 H+ + 3 Phosphate + rib_70 + tyr1_tRNA. tl_term_b3447_1_rib2, no gene assigned.
- RF2_mono + RF3_mono.GDP + Rrf_mono + rib_70_elo2_b3447_1_cplx <-> tl_term_b3447_1_rib_cplx2. tl_term_b3447_1_rib_RF2_1, no gene assigned.
- GTP C10H12N5O14P3 + 2 H2O + tl_term_b3447_1_rib_cplx2 -> EF-G.GDP + EF-Tu.GDP + RF2_mono_inact + RF3_mono.GDP_inact + Rrf_mono_inact + b3447 [aa] + b3447_mRNA_2 + GDP C10H12N5O11P2 + 3 H+ + 3 Phosphate + rib_70 + tyr1_tRNA. tl_term_b3447_1_rib_RF2_2, no gene assigned.
- 34 RF1_mono + 34 RF3_mono.GDP + 34 Rrf_mono + rib_70_elo2_b3447_34_cplx <-> tl_term_b3447_34_rib_cplx. tl_term_b3447_34_rib1, no gene assigned.
- 34 GTP C10H12N5O14P3 + 68 H2O + tl_term_b3447_34_rib_cplx -> 34 EF-G.GDP + 34 EF-Tu.GDP + 34 RF1_mono_inact + 34 RF3_mono.GDP_inact + 34 Rrf_mono_inact + 34 b3447 [aa] + b3447_mRNA_2 + 34 GDP C10H12N5O11P2 + 102 H+ + 102 Phosphate + 34 rib_70 + 34 tyr1_tRNA. tl_term_b3447_34_rib2, no gene assigned.
- 34 RF2_mono + 34 RF3_mono.GDP + 34 Rrf_mono + rib_70_elo2_b3447_34_cplx <-> tl_term_b3447_34_rib_cplx2. tl_term_b3447_34_rib_RF2_1, no gene assigned.
- 34 GTP C10H12N5O14P3 + 68 H2O + tl_term_b3447_34_rib_cplx2 -> 34 EF-G.GDP + 34 EF-Tu.GDP + 34 RF2_mono_inact + 34 RF3_mono.GDP_inact + 34 Rrf_mono_inact + 34 b3447 [aa] + b3447_mRNA_2 + 34 GDP C10H12N5O11P2 + 102 H+ + 102 Phosphate + 34 rib_70 + 34 tyr1_tRNA. tl_term_b3447_34_rib_RF2_2, no gene assigned.
- 14 RF2_mono + 14 RF3_mono.GDP + 14 Rrf_mono + rib_70_elo2_b3449_14_cplx <-> tl_term_b3449_14_rib_cplx. tl_term_b3449_14_rib1, no gene assigned.
- 14 GTP C10H12N5O14P3 + 28 H2O + tl_term_b3449_14_rib_cplx -> 14 EF-G.GDP + 14 EF-Tu.GDP + 14 RF2_mono_inact + 14 RF3_mono.GDP_inact + 14 Rrf_mono_inact + 14 b3449 [aa] + b3449_mRNA_2 + 14 GDP C10H12N5O11P2 + 14 gln2_tRNA + 42 H+ + 42 Phosphate + 14 rib_70. tl_term_b3449_14_rib2, no gene assigned.
- b3449_mRNA_2 -> b3449_mRNA_1 + b3449_min_slack + b3449_max_slack. b3449_CONV2, no gene assigned.
- RF2_mono + RF3_mono.GDP + Rrf_mono + rib_70_elo2_b3449_1_cplx <-> tl_term_b3449_1_rib_cplx. tl_term_b3449_1_rib1, no gene assigned.
- GTP C10H12N5O14P3 + 2 H2O + tl_term_b3449_1_rib_cplx -> EF-G.GDP + EF-Tu.GDP + RF2_mono_inact + RF3_mono.GDP_inact + Rrf_mono_inact + b3449 [aa] + b3449_mRNA_2 + GDP C10H12N5O11P2 + gln2_tRNA + 3 H+ + 3 Phosphate + rib_70. tl_term_b3449_1_rib2, no gene assigned.
- 7 RF2_mono + 7 RF3_mono.GDP + 7 Rrf_mono + rib_70_elo2_b3449_7_cplx <-> tl_term_b3449_7_rib_cplx. tl_term_b3449_7_rib1, no gene assigned.
- 7 GTP C10H12N5O14P3 + 14 H2O + tl_term_b3449_7_rib_cplx -> 7 EF-G.GDP + 7 EF-Tu.GDP + 7 RF2_mono_inact + 7 RF3_mono.GDP_inact + 7 Rrf_mono_inact + 7 b3449 [aa] + b3449_mRNA_2 + 7 GDP C10H12N5O11P2 + 7 gln2_tRNA + 21 H+ + 21 Phosphate + 7 rib_70. tl_term_b3449_7_rib2, no gene assigned.
- 10 RF1_mono + 10 RF3_mono.GDP + 10 Rrf_mono + rib_70_elo2_b3450_10_cplx <-> tl_term_b3450_10_rib_cplx. tl_term_b3450_10_rib1, no gene assigned.
- 10 GTP C10H12N5O14P3 + 20 H2O + tl_term_b3450_10_rib_cplx -> 10 EF-G.GDP + 10 EF-Tu.GDP + 10 RF1_mono_inact + 10 RF3_mono.GDP_inact + 10 Rrf_mono_inact + 10 b3450 [aa] + b3450_mRNA_2 + 10 GDP C10H12N5O11P2 + 30 H+ + 30 Phosphate + 10 rib_70 + 10 val1_tRNA. tl_term_b3450_10_rib2, no gene assigned.
- b3450_mRNA_2 -> b3450_mRNA_1 + b3450_min_slack + b3450_max_slack. b3450_CONV2, no gene assigned.
- RF1_mono + RF3_mono.GDP + Rrf_mono + rib_70_elo2_b3450_1_cplx <-> tl_term_b3450_1_rib_cplx. tl_term_b3450_1_rib1, no gene assigned.
- GTP C10H12N5O14P3 + 2 H2O + tl_term_b3450_1_rib_cplx -> EF-G.GDP + EF-Tu.GDP + RF1_mono_inact + RF3_mono.GDP_inact + Rrf_mono_inact + b3450 [aa] + b3450_mRNA_2 + GDP C10H12N5O11P2 + 3 H+ + 3 Phosphate + rib_70 + val1_tRNA. tl_term_b3450_1_rib2, no gene assigned.
- 20 RF1_mono + 20 RF3_mono.GDP + 20 Rrf_mono + rib_70_elo2_b3450_20_cplx <-> tl_term_b3450_20_rib_cplx. tl_term_b3450_20_rib1, no gene assigned.
- 20 GTP C10H12N5O14P3 + 40 H2O + tl_term_b3450_20_rib_cplx -> 20 EF-G.GDP + 20 EF-Tu.GDP + 20 RF1_mono_inact + 20 RF3_mono.GDP_inact + 20 Rrf_mono_inact + 20 b3450 [aa] + b3450_mRNA_2 + 20 GDP C10H12N5O11P2 + 60 H+ + 60 Phosphate + 20 rib_70 + 20 val1_tRNA. tl_term_b3450_20_rib2, no gene assigned.
- 16 RF1_mono + 16 RF3_mono.GDP + 16 Rrf_mono + rib_70_elo2_b3451_16_cplx <-> tl_term_b3451_16_rib_cplx. tl_term_b3451_16_rib1, no gene assigned.
- 16 GTP C10H12N5O14P3 + 32 H2O + tl_term_b3451_16_rib_cplx -> 16 EF-G.GDP + 16 EF-Tu.GDP + 16 RF1_mono_inact + 16 RF3_mono.GDP_inact + 16 Rrf_mono_inact + 16 b3451 [aa] + b3451_mRNA_2 + 16 GDP C10H12N5O11P2 + 48 H+ + 16 lys1_tRNA + 48 Phosphate + 16 rib_70. tl_term_b3451_16_rib2, no gene assigned.
- b3451_mRNA_2 -> b3451_mRNA_1 + b3451_min_slack + b3451_max_slack. b3451_CONV2, no gene assigned.
- 16 RF2_mono + 16 RF3_mono.GDP + 16 Rrf_mono + rib_70_elo2_b3451_16_cplx <-> tl_term_b3451_16_rib_cplx2. tl_term_b3451_16_rib_RF2_1, no gene assigned.
- 16 GTP C10H12N5O14P3 + 32 H2O + tl_term_b3451_16_rib_cplx2 -> 16 EF-G.GDP + 16 EF-Tu.GDP + 16 RF2_mono_inact + 16 RF3_mono.GDP_inact + 16 Rrf_mono_inact + 16 b3451 [aa] + b3451_mRNA_2 + 16 GDP C10H12N5O11P2 + 48 H+ + 16 lys1_tRNA + 48 Phosphate + 16 rib_70. tl_term_b3451_16_rib_RF2_2, no gene assigned.
- RF1_mono + RF3_mono.GDP + Rrf_mono + rib_70_elo2_b3451_1_cplx <-> tl_term_b3451_1_rib_cplx. tl_term_b3451_1_rib1, no gene assigned.
- GTP C10H12N5O14P3 + 2 H2O + tl_term_b3451_1_rib_cplx -> EF-G.GDP + EF-Tu.GDP + RF1_mono_inact + RF3_mono.GDP_inact + Rrf_mono_inact + b3451 [aa] + b3451_mRNA_2 + GDP C10H12N5O11P2 + 3 H+ + lys1_tRNA + 3 Phosphate + rib_70. tl_term_b3451_1_rib2, no gene assigned.
- RF2_mono + RF3_mono.GDP + Rrf_mono + rib_70_elo2_b3451_1_cplx <-> tl_term_b3451_1_rib_cplx2. tl_term_b3451_1_rib_RF2_1, no gene assigned.
- GTP C10H12N5O14P3 + 2 H2O + tl_term_b3451_1_rib_cplx2 -> EF-G.GDP + EF-Tu.GDP + RF2_mono_inact + RF3_mono.GDP_inact + Rrf_mono_inact + b3451 [aa] + b3451_mRNA_2 + GDP C10H12N5O11P2 + 3 H+ + lys1_tRNA + 3 Phosphate + rib_70. tl_term_b3451_1_rib_RF2_2, no gene assigned.
- 8 RF1_mono + 8 RF3_mono.GDP + 8 Rrf_mono + rib_70_elo2_b3451_8_cplx <-> tl_term_b3451_8_rib_cplx. tl_term_b3451_8_rib1, no gene assigned.
- 8 GTP C10H12N5O14P3 + 16 H2O + tl_term_b3451_8_rib_cplx -> 8 EF-G.GDP + 8 EF-Tu.GDP + 8 RF1_mono_inact + 8 RF3_mono.GDP_inact + 8 Rrf_mono_inact + 8 b3451 [aa] + b3451_mRNA_2 + 8 GDP C10H12N5O11P2 + 24 H+ + 8 lys1_tRNA + 24 Phosphate + 8 rib_70. tl_term_b3451_8_rib2, no gene assigned.
- 8 RF2_mono + 8 RF3_mono.GDP + 8 Rrf_mono + rib_70_elo2_b3451_8_cplx <-> tl_term_b3451_8_rib_cplx2. tl_term_b3451_8_rib_RF2_1, no gene assigned.
- 8 GTP C10H12N5O14P3 + 16 H2O + tl_term_b3451_8_rib_cplx2 -> 8 EF-G.GDP + 8 EF-Tu.GDP + 8 RF2_mono_inact + 8 RF3_mono.GDP_inact + 8 Rrf_mono_inact + 8 b3451 [aa] + b3451_mRNA_2 + 8 GDP C10H12N5O11P2 + 24 H+ + 8 lys1_tRNA + 24 Phosphate + 8 rib_70. tl_term_b3451_8_rib_RF2_2, no gene assigned.
- 17 RF1_mono + 17 RF3_mono.GDP + 17 Rrf_mono + rib_70_elo2_b3452_17_cplx <-> tl_term_b3452_17_rib_cplx. tl_term_b3452_17_rib1, no gene assigned.
- 17 GTP C10H12N5O14P3 + 34 H2O + tl_term_b3452_17_rib_cplx -> 17 EF-G.GDP + 17 EF-Tu.GDP + 17 RF1_mono_inact + 17 RF3_mono.GDP_inact + 17 Rrf_mono_inact + 17 b3452 [aa] + b3452_mRNA_2 + 17 GDP C10H12N5O11P2 + 17 gln2_tRNA + 51 H+ + 51 Phosphate + 17 rib_70. tl_term_b3452_17_rib2, no gene assigned.
- b3452_mRNA_2 -> b3452_mRNA_1 + b3452_min_slack + b3452_max_slack. b3452_CONV2, no gene assigned.
- RF1_mono + RF3_mono.GDP + Rrf_mono + rib_70_elo2_b3452_1_cplx <-> tl_term_b3452_1_rib_cplx. tl_term_b3452_1_rib1, no gene assigned.
- GTP C10H12N5O14P3 + 2 H2O + tl_term_b3452_1_rib_cplx -> EF-G.GDP + EF-Tu.GDP + RF1_mono_inact + RF3_mono.GDP_inact + Rrf_mono_inact + b3452 [aa] + b3452_mRNA_2 + GDP C10H12N5O11P2 + gln2_tRNA + 3 H+ + 3 Phosphate + rib_70. tl_term_b3452_1_rib2, no gene assigned.
- 8 RF1_mono + 8 RF3_mono.GDP + 8 Rrf_mono + rib_70_elo2_b3452_8_cplx <-> tl_term_b3452_8_rib_cplx. tl_term_b3452_8_rib1, no gene assigned.
- 8 GTP C10H12N5O14P3 + 16 H2O + tl_term_b3452_8_rib_cplx -> 8 EF-G.GDP + 8 EF-Tu.GDP + 8 RF1_mono_inact + 8 RF3_mono.GDP_inact + 8 Rrf_mono_inact + 8 b3452 [aa] + b3452_mRNA_2 + 8 GDP C10H12N5O11P2 + 8 gln2_tRNA + 24 H+ + 24 Phosphate + 8 rib_70. tl_term_b3452_8_rib2, no gene assigned.
- 12 RF1_mono + 12 RF3_mono.GDP + 12 Rrf_mono + rib_70_elo2_b3453_12_cplx <-> tl_term_b3453_12_rib_cplx. tl_term_b3453_12_rib1, no gene assigned.
- 12 GTP C10H12N5O14P3 + 24 H2O + tl_term_b3453_12_rib_cplx -> 12 EF-G.GDP + 12 EF-Tu.GDP + 12 RF1_mono_inact + 12 RF3_mono.GDP_inact + 12 Rrf_mono_inact + 12 b3453 [aa] + b3453_mRNA_2 + 12 GDP C10H12N5O11P2 + 36 H+ + 36 Phosphate + 12 rib_70 + 12 ser2_tRNA. tl_term_b3453_12_rib2, no gene assigned.
- b3453_mRNA_2 -> b3453_mRNA_1 + b3453_min_slack + b3453_max_slack. b3453_CONV2, no gene assigned.
- 12 RF2_mono + 12 RF3_mono.GDP + 12 Rrf_mono + rib_70_elo2_b3453_12_cplx <-> tl_term_b3453_12_rib_cplx2. tl_term_b3453_12_rib_RF2_1, no gene assigned.
- 12 GTP C10H12N5O14P3 + 24 H2O + tl_term_b3453_12_rib_cplx2 -> 12 EF-G.GDP + 12 EF-Tu.GDP + 12 RF2_mono_inact + 12 RF3_mono.GDP_inact + 12 Rrf_mono_inact + 12 b3453 [aa] + b3453_mRNA_2 + 12 GDP C10H12N5O11P2 + 36 H+ + 36 Phosphate + 12 rib_70 + 12 ser2_tRNA. tl_term_b3453_12_rib_RF2_2, no gene assigned.
- RF1_mono + RF3_mono.GDP + Rrf_mono + rib_70_elo2_b3453_1_cplx <-> tl_term_b3453_1_rib_cplx. tl_term_b3453_1_rib1, no gene assigned.
- GTP C10H12N5O14P3 + 2 H2O + tl_term_b3453_1_rib_cplx -> EF-G.GDP + EF-Tu.GDP + RF1_mono_inact + RF3_mono.GDP_inact + Rrf_mono_inact + b3453 [aa] + b3453_mRNA_2 + GDP C10H12N5O11P2 + 3 H+ + 3 Phosphate + rib_70 + ser2_tRNA. tl_term_b3453_1_rib2, no gene assigned.
- RF2_mono + RF3_mono.GDP + Rrf_mono + rib_70_elo2_b3453_1_cplx <-> tl_term_b3453_1_rib_cplx2. tl_term_b3453_1_rib_RF2_1, no gene assigned.
- GTP C10H12N5O14P3 + 2 H2O + tl_term_b3453_1_rib_cplx2 -> EF-G.GDP + EF-Tu.GDP + RF2_mono_inact + RF3_mono.GDP_inact + Rrf_mono_inact + b3453 [aa] + b3453_mRNA_2 + GDP C10H12N5O11P2 + 3 H+ + 3 Phosphate + rib_70 + ser2_tRNA. tl_term_b3453_1_rib_RF2_2, no gene assigned.
- 25 RF1_mono + 25 RF3_mono.GDP + 25 Rrf_mono + rib_70_elo2_b3453_25_cplx <-> tl_term_b3453_25_rib_cplx. tl_term_b3453_25_rib1, no gene assigned.
- 25 GTP C10H12N5O14P3 + 50 H2O + tl_term_b3453_25_rib_cplx -> 25 EF-G.GDP + 25 EF-Tu.GDP + 25 RF1_mono_inact + 25 RF3_mono.GDP_inact + 25 Rrf_mono_inact + 25 b3453 [aa] + b3453_mRNA_2 + 25 GDP C10H12N5O11P2 + 75 H+ + 75 Phosphate + 25 rib_70 + 25 ser2_tRNA. tl_term_b3453_25_rib2, no gene assigned.
- 25 RF2_mono + 25 RF3_mono.GDP + 25 Rrf_mono + rib_70_elo2_b3453_25_cplx <-> tl_term_b3453_25_rib_cplx2. tl_term_b3453_25_rib_RF2_1, no gene assigned.
- 25 GTP C10H12N5O14P3 + 50 H2O + tl_term_b3453_25_rib_cplx2 -> 25 EF-G.GDP + 25 EF-Tu.GDP + 25 RF2_mono_inact + 25 RF3_mono.GDP_inact + 25 Rrf_mono_inact + 25 b3453 [aa] + b3453_mRNA_2 + 25 GDP C10H12N5O11P2 + 75 H+ + 75 Phosphate + 25 rib_70 + 25 ser2_tRNA. tl_term_b3453_25_rib_RF2_2, no gene assigned.
- 13 RF1_mono + 13 RF3_mono.GDP + 13 Rrf_mono + rib_70_elo2_b3454_13_cplx <-> tl_term_b3454_13_rib_cplx. tl_term_b3454_13_rib1, no gene assigned.
- 13 GTP C10H12N5O14P3 + 26 H2O + tl_term_b3454_13_rib_cplx -> 13 EF-G.GDP + 13 EF-Tu.GDP + 13 RF1_mono_inact + 13 RF3_mono.GDP_inact + 13 Rrf_mono_inact + 13 b3454 [aa] + b3454_mRNA_2 + 13 GDP C10H12N5O11P2 + 13 glyU_tRNA + 39 H+ + 39 Phosphate + 13 rib_70. tl_term_b3454_13_rib2, no gene assigned.
- b3454_mRNA_2 -> b3454_mRNA_1 + b3454_min_slack + b3454_max_slack. b3454_CONV2, no gene assigned.
- 13 RF2_mono + 13 RF3_mono.GDP + 13 Rrf_mono + rib_70_elo2_b3454_13_cplx <-> tl_term_b3454_13_rib_cplx2. tl_term_b3454_13_rib_RF2_1, no gene assigned.
- 13 GTP C10H12N5O14P3 + 26 H2O + tl_term_b3454_13_rib_cplx2 -> 13 EF-G.GDP + 13 EF-Tu.GDP + 13 RF2_mono_inact + 13 RF3_mono.GDP_inact + 13 Rrf_mono_inact + 13 b3454 [aa] + b3454_mRNA_2 + 13 GDP C10H12N5O11P2 + 13 glyU_tRNA + 39 H+ + 39 Phosphate + 13 rib_70. tl_term_b3454_13_rib_RF2_2, no gene assigned.
- RF1_mono + RF3_mono.GDP + Rrf_mono + rib_70_elo2_b3454_1_cplx <-> tl_term_b3454_1_rib_cplx. tl_term_b3454_1_rib1, no gene assigned.
- GTP C10H12N5O14P3 + 2 H2O + tl_term_b3454_1_rib_cplx -> EF-G.GDP + EF-Tu.GDP + RF1_mono_inact + RF3_mono.GDP_inact + Rrf_mono_inact + b3454 [aa] + b3454_mRNA_2 + GDP C10H12N5O11P2 + glyU_tRNA + 3 H+ + 3 Phosphate + rib_70. tl_term_b3454_1_rib2, no gene assigned.
- RF2_mono + RF3_mono.GDP + Rrf_mono + rib_70_elo2_b3454_1_cplx <-> tl_term_b3454_1_rib_cplx2. tl_term_b3454_1_rib_RF2_1, no gene assigned.
- GTP C10H12N5O14P3 + 2 H2O + tl_term_b3454_1_rib_cplx2 -> EF-G.GDP + EF-Tu.GDP + RF2_mono_inact + RF3_mono.GDP_inact + Rrf_mono_inact + b3454 [aa] + b3454_mRNA_2 + GDP C10H12N5O11P2 + glyU_tRNA + 3 H+ + 3 Phosphate + rib_70. tl_term_b3454_1_rib_RF2_2, no gene assigned.
- 6 RF1_mono + 6 RF3_mono.GDP + 6 Rrf_mono + rib_70_elo2_b3454_6_cplx <-> tl_term_b3454_6_rib_cplx. tl_term_b3454_6_rib1, no gene assigned.
- 6 GTP C10H12N5O14P3 + 12 H2O + tl_term_b3454_6_rib_cplx -> 6 EF-G.GDP + 6 EF-Tu.GDP + 6 RF1_mono_inact + 6 RF3_mono.GDP_inact + 6 Rrf_mono_inact + 6 b3454 [aa] + b3454_mRNA_2 + 6 GDP C10H12N5O11P2 + 6 glyU_tRNA + 18 H+ + 18 Phosphate + 6 rib_70. tl_term_b3454_6_rib2, no gene assigned.
- 6 RF2_mono + 6 RF3_mono.GDP + 6 Rrf_mono + rib_70_elo2_b3454_6_cplx <-> tl_term_b3454_6_rib_cplx2. tl_term_b3454_6_rib_RF2_1, no gene assigned.
- 6 GTP C10H12N5O14P3 + 12 H2O + tl_term_b3454_6_rib_cplx2 -> 6 EF-G.GDP + 6 EF-Tu.GDP + 6 RF2_mono_inact + 6 RF3_mono.GDP_inact + 6 Rrf_mono_inact + 6 b3454 [aa] + b3454_mRNA_2 + 6 GDP C10H12N5O11P2 + 6 glyU_tRNA + 18 H+ + 18 Phosphate + 6 rib_70. tl_term_b3454_6_rib_RF2_2, no gene assigned.
- 15 RF1_mono + 15 RF3_mono.GDP + 15 Rrf_mono + rib_70_elo2_b3455_15_cplx <-> tl_term_b3455_15_rib_cplx. tl_term_b3455_15_rib1, no gene assigned.
- 15 GTP C10H12N5O14P3 + 30 H2O + tl_term_b3455_15_rib_cplx -> 15 EF-G.GDP + 15 EF-Tu.GDP + 15 RF1_mono_inact + 15 RF3_mono.GDP_inact + 15 Rrf_mono_inact + 15 ala1_tRNA + 15 b3455 [aa] + b3455_mRNA_2 + 15 GDP C10H12N5O11P2 + 45 H+ + 45 Phosphate + 15 rib_70. tl_term_b3455_15_rib2, no gene assigned.
- b3455_mRNA_2 -> b3455_mRNA_1 + b3455_min_slack + b3455_max_slack. b3455_CONV2, no gene assigned.
- 15 RF2_mono + 15 RF3_mono.GDP + 15 Rrf_mono + rib_70_elo2_b3455_15_cplx <-> tl_term_b3455_15_rib_cplx2. tl_term_b3455_15_rib_RF2_1, no gene assigned.
- 15 GTP C10H12N5O14P3 + 30 H2O + tl_term_b3455_15_rib_cplx2 -> 15 EF-G.GDP + 15 EF-Tu.GDP + 15 RF2_mono_inact + 15 RF3_mono.GDP_inact + 15 Rrf_mono_inact + 15 ala1_tRNA + 15 b3455 [aa] + b3455_mRNA_2 + 15 GDP C10H12N5O11P2 + 45 H+ + 45 Phosphate + 15 rib_70. tl_term_b3455_15_rib_RF2_2, no gene assigned.
- RF1_mono + RF3_mono.GDP + Rrf_mono + rib_70_elo2_b3455_1_cplx <-> tl_term_b3455_1_rib_cplx. tl_term_b3455_1_rib1, no gene assigned.
- GTP C10H12N5O14P3 + 2 H2O + tl_term_b3455_1_rib_cplx -> EF-G.GDP + EF-Tu.GDP + RF1_mono_inact + RF3_mono.GDP_inact + Rrf_mono_inact + ala1_tRNA + b3455 [aa] + b3455_mRNA_2 + GDP C10H12N5O11P2 + 3 H+ + 3 Phosphate + rib_70. tl_term_b3455_1_rib2, no gene assigned.
- RF2_mono + RF3_mono.GDP + Rrf_mono + rib_70_elo2_b3455_1_cplx <-> tl_term_b3455_1_rib_cplx2. tl_term_b3455_1_rib_RF2_1, no gene assigned.
- GTP C10H12N5O14P3 + 2 H2O + tl_term_b3455_1_rib_cplx2 -> EF-G.GDP + EF-Tu.GDP + RF2_mono_inact + RF3_mono.GDP_inact + Rrf_mono_inact + ala1_tRNA + b3455 [aa] + b3455_mRNA_2 + GDP C10H12N5O11P2 + 3 H+ + 3 Phosphate + rib_70. tl_term_b3455_1_rib_RF2_2, no gene assigned.
- 7 RF1_mono + 7 RF3_mono.GDP + 7 Rrf_mono + rib_70_elo2_b3455_7_cplx <-> tl_term_b3455_7_rib_cplx. tl_term_b3455_7_rib1, no gene assigned.
- 7 GTP C10H12N5O14P3 + 14 H2O + tl_term_b3455_7_rib_cplx -> 7 EF-G.GDP + 7 EF-Tu.GDP + 7 RF1_mono_inact + 7 RF3_mono.GDP_inact + 7 Rrf_mono_inact + 7 ala1_tRNA + 7 b3455 [aa] + b3455_mRNA_2 + 7 GDP C10H12N5O11P2 + 21 H+ + 21 Phosphate + 7 rib_70. tl_term_b3455_7_rib2, no gene assigned.
- 7 RF2_mono + 7 RF3_mono.GDP + 7 Rrf_mono + rib_70_elo2_b3455_7_cplx <-> tl_term_b3455_7_rib_cplx2. tl_term_b3455_7_rib_RF2_1, no gene assigned.
- 7 GTP C10H12N5O14P3 + 14 H2O + tl_term_b3455_7_rib_cplx2 -> 7 EF-G.GDP + 7 EF-Tu.GDP + 7 RF2_mono_inact + 7 RF3_mono.GDP_inact + 7 Rrf_mono_inact + 7 ala1_tRNA + 7 b3455 [aa] + b3455_mRNA_2 + 7 GDP C10H12N5O11P2 + 21 H+ + 21 Phosphate + 7 rib_70. tl_term_b3455_7_rib_RF2_2, no gene assigned.
- 12 RF1_mono + 12 RF3_mono.GDP + 12 Rrf_mono + rib_70_elo2_b3456_12_cplx <-> tl_term_b3456_12_rib_cplx. tl_term_b3456_12_rib1, no gene assigned.
- 12 GTP C10H12N5O14P3 + 24 H2O + tl_term_b3456_12_rib_cplx -> 12 EF-G.GDP + 12 EF-Tu.GDP + 12 RF1_mono_inact + 12 RF3_mono.GDP_inact + 12 Rrf_mono_inact + 12 ala1_tRNA + 12 b3456 [aa] + b3456_mRNA_2 + 12 GDP C10H12N5O11P2 + 36 H+ + 36 Phosphate + 12 rib_70. tl_term_b3456_12_rib2, no gene assigned.
- b3456_mRNA_2 -> b3456_mRNA_1 + b3456_min_slack + b3456_max_slack. b3456_CONV2, no gene assigned.
- RF1_mono + RF3_mono.GDP + Rrf_mono + rib_70_elo2_b3456_1_cplx <-> tl_term_b3456_1_rib_cplx. tl_term_b3456_1_rib1, no gene assigned.
- GTP C10H12N5O14P3 + 2 H2O + tl_term_b3456_1_rib_cplx -> EF-G.GDP + EF-Tu.GDP + RF1_mono_inact + RF3_mono.GDP_inact + Rrf_mono_inact + ala1_tRNA + b3456 [aa] + b3456_mRNA_2 + GDP C10H12N5O11P2 + 3 H+ + 3 Phosphate + rib_70. tl_term_b3456_1_rib2, no gene assigned.
- 25 RF1_mono + 25 RF3_mono.GDP + 25 Rrf_mono + rib_70_elo2_b3456_25_cplx <-> tl_term_b3456_25_rib_cplx. tl_term_b3456_25_rib1, no gene assigned.
- 25 GTP C10H12N5O14P3 + 50 H2O + tl_term_b3456_25_rib_cplx -> 25 EF-G.GDP + 25 EF-Tu.GDP + 25 RF1_mono_inact + 25 RF3_mono.GDP_inact + 25 Rrf_mono_inact + 25 ala1_tRNA + 25 b3456 [aa] + b3456_mRNA_2 + 25 GDP C10H12N5O11P2 + 75 H+ + 75 Phosphate + 25 rib_70. tl_term_b3456_25_rib2, no gene assigned.
- 18 RF1_mono + 18 RF3_mono.GDP + 18 Rrf_mono + rib_70_elo2_b3457_18_cplx <-> tl_term_b3457_18_rib_cplx. tl_term_b3457_18_rib1, no gene assigned.
- 18 GTP C10H12N5O14P3 + 36 H2O + tl_term_b3457_18_rib_cplx -> 18 EF-G.GDP + 18 EF-Tu.GDP + 18 RF1_mono_inact + 18 RF3_mono.GDP_inact + 18 Rrf_mono_inact + 18 b3457 [aa] + b3457_mRNA_2 + 18 GDP C10H12N5O11P2 + 54 H+ + 54 Phosphate + 18 rib_70 + 18 val1_tRNA. tl_term_b3457_18_rib2, no gene assigned.
- b3457_mRNA_2 -> b3457_mRNA_1 + b3457_min_slack + b3457_max_slack. b3457_CONV2, no gene assigned.
- RF1_mono + RF3_mono.GDP + Rrf_mono + rib_70_elo2_b3457_1_cplx <-> tl_term_b3457_1_rib_cplx. tl_term_b3457_1_rib1, no gene assigned.
- GTP C10H12N5O14P3 + 2 H2O + tl_term_b3457_1_rib_cplx -> EF-G.GDP + EF-Tu.GDP + RF1_mono_inact + RF3_mono.GDP_inact + Rrf_mono_inact + b3457 [aa] + b3457_mRNA_2 + GDP C10H12N5O11P2 + 3 H+ + 3 Phosphate + rib_70 + val1_tRNA. tl_term_b3457_1_rib2, no gene assigned.
- 9 RF1_mono + 9 RF3_mono.GDP + 9 Rrf_mono + rib_70_elo2_b3457_9_cplx <-> tl_term_b3457_9_rib_cplx. tl_term_b3457_9_rib1, no gene assigned.
- 9 GTP C10H12N5O14P3 + 18 H2O + tl_term_b3457_9_rib_cplx -> 9 EF-G.GDP + 9 EF-Tu.GDP + 9 RF1_mono_inact + 9 RF3_mono.GDP_inact + 9 Rrf_mono_inact + 9 b3457 [aa] + b3457_mRNA_2 + 9 GDP C10H12N5O11P2 + 27 H+ + 27 Phosphate + 9 rib_70 + 9 val1_tRNA. tl_term_b3457_9_rib2, no gene assigned.
- 10 RF1_mono + 10 RF3_mono.GDP + 10 Rrf_mono + rib_70_elo2_b3458_10_cplx <-> tl_term_b3458_10_rib_cplx. tl_term_b3458_10_rib1, no gene assigned.
- 10 GTP C10H12N5O14P3 + 20 H2O + tl_term_b3458_10_rib_cplx -> 10 EF-G.GDP + 10 EF-Tu.GDP + 10 RF1_mono_inact + 10 RF3_mono.GDP_inact + 10 Rrf_mono_inact + 10 b3458 [aa] + b3458_mRNA_2 + 10 GDP C10H12N5O11P2 + 30 H+ + 10 lys1_tRNA + 30 Phosphate + 10 rib_70. tl_term_b3458_10_rib2, no gene assigned.
- b3458_mRNA_2 -> b3458_mRNA_1 + b3458_min_slack + b3458_max_slack. b3458_CONV2, no gene assigned.
- RF1_mono + RF3_mono.GDP + Rrf_mono + rib_70_elo2_b3458_1_cplx <-> tl_term_b3458_1_rib_cplx. tl_term_b3458_1_rib1, no gene assigned.
- GTP C10H12N5O14P3 + 2 H2O + tl_term_b3458_1_rib_cplx -> EF-G.GDP + EF-Tu.GDP + RF1_mono_inact + RF3_mono.GDP_inact + Rrf_mono_inact + b3458 [aa] + b3458_mRNA_2 + GDP C10H12N5O11P2 + 3 H+ + lys1_tRNA + 3 Phosphate + rib_70. tl_term_b3458_1_rib2, no gene assigned.
- 21 RF1_mono + 21 RF3_mono.GDP + 21 Rrf_mono + rib_70_elo2_b3458_21_cplx <-> tl_term_b3458_21_rib_cplx. tl_term_b3458_21_rib1, no gene assigned.
- 21 GTP C10H12N5O14P3 + 42 H2O + tl_term_b3458_21_rib_cplx -> 21 EF-G.GDP + 21 EF-Tu.GDP + 21 RF1_mono_inact + 21 RF3_mono.GDP_inact + 21 Rrf_mono_inact + 21 b3458 [aa] + b3458_mRNA_2 + 21 GDP C10H12N5O11P2 + 63 H+ + 21 lys1_tRNA + 63 Phosphate + 21 rib_70. tl_term_b3458_21_rib2, no gene assigned.
- 10 RF1_mono + 10 RF3_mono.GDP + 10 Rrf_mono + rib_70_elo2_b3460_10_cplx <-> tl_term_b3460_10_rib_cplx. tl_term_b3460_10_rib1, no gene assigned.
- 10 GTP C10H12N5O14P3 + 20 H2O + tl_term_b3460_10_rib_cplx -> 10 EF-G.GDP + 10 EF-Tu.GDP + 10 RF1_mono_inact + 10 RF3_mono.GDP_inact + 10 Rrf_mono_inact + 10 b3460 [aa] + b3460_mRNA_2 + 10 GDP C10H12N5O11P2 + 30 H+ + 10 lys1_tRNA + 30 Phosphate + 10 rib_70. tl_term_b3460_10_rib2, no gene assigned.
- b3460_mRNA_2 -> b3460_mRNA_1 + b3460_min_slack + b3460_max_slack. b3460_CONV2, no gene assigned.
- 10 RF2_mono + 10 RF3_mono.GDP + 10 Rrf_mono + rib_70_elo2_b3460_10_cplx <-> tl_term_b3460_10_rib_cplx2. tl_term_b3460_10_rib_RF2_1, no gene assigned.
- 10 GTP C10H12N5O14P3 + 20 H2O + tl_term_b3460_10_rib_cplx2 -> 10 EF-G.GDP + 10 EF-Tu.GDP + 10 RF2_mono_inact + 10 RF3_mono.GDP_inact + 10 Rrf_mono_inact + 10 b3460 [aa] + b3460_mRNA_2 + 10 GDP C10H12N5O11P2 + 30 H+ + 10 lys1_tRNA + 30 Phosphate + 10 rib_70. tl_term_b3460_10_rib_RF2_2, no gene assigned.
- RF1_mono + RF3_mono.GDP + Rrf_mono + rib_70_elo2_b3460_1_cplx <-> tl_term_b3460_1_rib_cplx. tl_term_b3460_1_rib1, no gene assigned.
- GTP C10H12N5O14P3 + 2 H2O + tl_term_b3460_1_rib_cplx -> EF-G.GDP + EF-Tu.GDP + RF1_mono_inact + RF3_mono.GDP_inact + Rrf_mono_inact + b3460 [aa] + b3460_mRNA_2 + GDP C10H12N5O11P2 + 3 H+ + lys1_tRNA + 3 Phosphate + rib_70. tl_term_b3460_1_rib2, no gene assigned.
- RF2_mono + RF3_mono.GDP + Rrf_mono + rib_70_elo2_b3460_1_cplx <-> tl_term_b3460_1_rib_cplx2. tl_term_b3460_1_rib_RF2_1, no gene assigned.
- GTP C10H12N5O14P3 + 2 H2O + tl_term_b3460_1_rib_cplx2 -> EF-G.GDP + EF-Tu.GDP + RF2_mono_inact + RF3_mono.GDP_inact + Rrf_mono_inact + b3460 [aa] + b3460_mRNA_2 + GDP C10H12N5O11P2 + 3 H+ + lys1_tRNA + 3 Phosphate + rib_70. tl_term_b3460_1_rib_RF2_2, no gene assigned.
- 21 RF1_mono + 21 RF3_mono.GDP + 21 Rrf_mono + rib_70_elo2_b3460_21_cplx <-> tl_term_b3460_21_rib_cplx. tl_term_b3460_21_rib1, no gene assigned.
- 21 GTP C10H12N5O14P3 + 42 H2O + tl_term_b3460_21_rib_cplx -> 21 EF-G.GDP + 21 EF-Tu.GDP + 21 RF1_mono_inact + 21 RF3_mono.GDP_inact + 21 Rrf_mono_inact + 21 b3460 [aa] + b3460_mRNA_2 + 21 GDP C10H12N5O11P2 + 63 H+ + 21 lys1_tRNA + 63 Phosphate + 21 rib_70. tl_term_b3460_21_rib2, no gene assigned.
- 21 RF2_mono + 21 RF3_mono.GDP + 21 Rrf_mono + rib_70_elo2_b3460_21_cplx <-> tl_term_b3460_21_rib_cplx2. tl_term_b3460_21_rib_RF2_1, no gene assigned.
- 21 GTP C10H12N5O14P3 + 42 H2O + tl_term_b3460_21_rib_cplx2 -> 21 EF-G.GDP + 21 EF-Tu.GDP + 21 RF2_mono_inact + 21 RF3_mono.GDP_inact + 21 Rrf_mono_inact + 21 b3460 [aa] + b3460_mRNA_2 + 21 GDP C10H12N5O11P2 + 63 H+ + 21 lys1_tRNA + 63 Phosphate + 21 rib_70. tl_term_b3460_21_rib_RF2_2, no gene assigned.
- 16 RF1_mono + 16 RF3_mono.GDP + 16 Rrf_mono + rib_70_elo2_b3461_16_cplx <-> tl_term_b3461_16_rib_cplx. tl_term_b3461_16_rib1, no gene assigned.
- 16 GTP C10H12N5O14P3 + 32 H2O + tl_term_b3461_16_rib_cplx -> 16 EF-G.GDP + 16 EF-Tu.GDP + 16 RF1_mono_inact + 16 RF3_mono.GDP_inact + 16 Rrf_mono_inact + 16 ala1_tRNA + 16 b3461 [aa] + b3461_mRNA_2 + 16 GDP C10H12N5O11P2 + 48 H+ + 48 Phosphate + 16 rib_70. tl_term_b3461_16_rib2, no gene assigned.
- b3461_mRNA_2 -> b3461_mRNA_1 + b3461_min_slack + b3461_max_slack. b3461_CONV2, no gene assigned.
- 16 RF2_mono + 16 RF3_mono.GDP + 16 Rrf_mono + rib_70_elo2_b3461_16_cplx <-> tl_term_b3461_16_rib_cplx2. tl_term_b3461_16_rib_RF2_1, no gene assigned.
- 16 GTP C10H12N5O14P3 + 32 H2O + tl_term_b3461_16_rib_cplx2 -> 16 EF-G.GDP + 16 EF-Tu.GDP + 16 RF2_mono_inact + 16 RF3_mono.GDP_inact + 16 Rrf_mono_inact + 16 ala1_tRNA + 16 b3461 [aa] + b3461_mRNA_2 + 16 GDP C10H12N5O11P2 + 48 H+ + 48 Phosphate + 16 rib_70. tl_term_b3461_16_rib_RF2_2, no gene assigned.
- RF1_mono + RF3_mono.GDP + Rrf_mono + rib_70_elo2_b3461_1_cplx <-> tl_term_b3461_1_rib_cplx. tl_term_b3461_1_rib1, no gene assigned.
- GTP C10H12N5O14P3 + 2 H2O + tl_term_b3461_1_rib_cplx -> EF-G.GDP + EF-Tu.GDP + RF1_mono_inact + RF3_mono.GDP_inact + Rrf_mono_inact + ala1_tRNA + b3461 [aa] + b3461_mRNA_2 + GDP C10H12N5O11P2 + 3 H+ + 3 Phosphate + rib_70. tl_term_b3461_1_rib2, no gene assigned.
- RF2_mono + RF3_mono.GDP + Rrf_mono + rib_70_elo2_b3461_1_cplx <-> tl_term_b3461_1_rib_cplx2. tl_term_b3461_1_rib_RF2_1, no gene assigned.
- GTP C10H12N5O14P3 + 2 H2O + tl_term_b3461_1_rib_cplx2 -> EF-G.GDP + EF-Tu.GDP + RF2_mono_inact + RF3_mono.GDP_inact + Rrf_mono_inact + ala1_tRNA + b3461 [aa] + b3461_mRNA_2 + GDP C10H12N5O11P2 + 3 H+ + 3 Phosphate + rib_70. tl_term_b3461_1_rib_RF2_2, no gene assigned.
- 8 RF1_mono + 8 RF3_mono.GDP + 8 Rrf_mono + rib_70_elo2_b3461_8_cplx <-> tl_term_b3461_8_rib_cplx. tl_term_b3461_8_rib1, no gene assigned.
- 8 GTP C10H12N5O14P3 + 16 H2O + tl_term_b3461_8_rib_cplx -> 8 EF-G.GDP + 8 EF-Tu.GDP + 8 RF1_mono_inact + 8 RF3_mono.GDP_inact + 8 Rrf_mono_inact + 8 ala1_tRNA + 8 b3461 [aa] + b3461_mRNA_2 + 8 GDP C10H12N5O11P2 + 24 H+ + 24 Phosphate + 8 rib_70. tl_term_b3461_8_rib2, no gene assigned.
- 8 RF2_mono + 8 RF3_mono.GDP + 8 Rrf_mono + rib_70_elo2_b3461_8_cplx <-> tl_term_b3461_8_rib_cplx2. tl_term_b3461_8_rib_RF2_1, no gene assigned.
- 8 GTP C10H12N5O14P3 + 16 H2O + tl_term_b3461_8_rib_cplx2 -> 8 EF-G.GDP + 8 EF-Tu.GDP + 8 RF2_mono_inact + 8 RF3_mono.GDP_inact + 8 Rrf_mono_inact + 8 ala1_tRNA + 8 b3461 [aa] + b3461_mRNA_2 + 8 GDP C10H12N5O11P2 + 24 H+ + 24 Phosphate + 8 rib_70. tl_term_b3461_8_rib_RF2_2, no gene assigned.
- RF1_mono + RF3_mono.GDP + Rrf_mono + rib_70_elo2_b3469_1_cplx <-> tl_term_b3469_1_rib_cplx. tl_term_b3469_1_rib1, no gene assigned.
- GTP C10H12N5O14P3 + 2 H2O + tl_term_b3469_1_rib_cplx -> EF-G.GDP + EF-Tu.GDP + RF1_mono_inact + RF3_mono.GDP_inact + Rrf_mono_inact + argU_tRNA + b3469 [aa] + b3469_mRNA_2 + GDP C10H12N5O11P2 + 3 H+ + 3 Phosphate + rib_70. tl_term_b3469_1_rib2, no gene assigned.
- b3469_mRNA_2 -> b3469_mRNA_1 + b3469_min_slack + b3469_max_slack. b3469_CONV2, no gene assigned.
- RF2_mono + RF3_mono.GDP + Rrf_mono + rib_70_elo2_b3469_1_cplx <-> tl_term_b3469_1_rib_cplx2. tl_term_b3469_1_rib_RF2_1, no gene assigned.
- GTP C10H12N5O14P3 + 2 H2O + tl_term_b3469_1_rib_cplx2 -> EF-G.GDP + EF-Tu.GDP + RF2_mono_inact + RF3_mono.GDP_inact + Rrf_mono_inact + argU_tRNA + b3469 [aa] + b3469_mRNA_2 + GDP C10H12N5O11P2 + 3 H+ + 3 Phosphate + rib_70. tl_term_b3469_1_rib_RF2_2, no gene assigned.
- 21 RF1_mono + 21 RF3_mono.GDP + 21 Rrf_mono + rib_70_elo2_b3469_21_cplx <-> tl_term_b3469_21_rib_cplx. tl_term_b3469_21_rib1, no gene assigned.
- 21 GTP C10H12N5O14P3 + 42 H2O + tl_term_b3469_21_rib_cplx -> 21 EF-G.GDP + 21 EF-Tu.GDP + 21 RF1_mono_inact + 21 RF3_mono.GDP_inact + 21 Rrf_mono_inact + 21 argU_tRNA + 21 b3469 [aa] + b3469_mRNA_2 + 21 GDP C10H12N5O11P2 + 63 H+ + 63 Phosphate + 21 rib_70. tl_term_b3469_21_rib2, no gene assigned.
- 21 RF2_mono + 21 RF3_mono.GDP + 21 Rrf_mono + rib_70_elo2_b3469_21_cplx <-> tl_term_b3469_21_rib_cplx2. tl_term_b3469_21_rib_RF2_1, no gene assigned.
- 21 GTP C10H12N5O14P3 + 42 H2O + tl_term_b3469_21_rib_cplx2 -> 21 EF-G.GDP + 21 EF-Tu.GDP + 21 RF2_mono_inact + 21 RF3_mono.GDP_inact + 21 Rrf_mono_inact + 21 argU_tRNA + 21 b3469 [aa] + b3469_mRNA_2 + 21 GDP C10H12N5O11P2 + 63 H+ + 63 Phosphate + 21 rib_70. tl_term_b3469_21_rib_RF2_2, no gene assigned.
- 43 RF1_mono + 43 RF3_mono.GDP + 43 Rrf_mono + rib_70_elo2_b3469_43_cplx <-> tl_term_b3469_43_rib_cplx. tl_term_b3469_43_rib1, no gene assigned.
- 43 GTP C10H12N5O14P3 + 86 H2O + tl_term_b3469_43_rib_cplx -> 43 EF-G.GDP + 43 EF-Tu.GDP + 43 RF1_mono_inact + 43 RF3_mono.GDP_inact + 43 Rrf_mono_inact + 43 argU_tRNA + 43 b3469 [aa] + b3469_mRNA_2 + 43 GDP C10H12N5O11P2 + 129 H+ + 129 Phosphate + 43 rib_70. tl_term_b3469_43_rib2, no gene assigned.
- 43 RF2_mono + 43 RF3_mono.GDP + 43 Rrf_mono + rib_70_elo2_b3469_43_cplx <-> tl_term_b3469_43_rib_cplx2. tl_term_b3469_43_rib_RF2_1, no gene assigned.
- 43 GTP C10H12N5O14P3 + 86 H2O + tl_term_b3469_43_rib_cplx2 -> 43 EF-G.GDP + 43 EF-Tu.GDP + 43 RF2_mono_inact + 43 RF3_mono.GDP_inact + 43 Rrf_mono_inact + 43 argU_tRNA + 43 b3469 [aa] + b3469_mRNA_2 + 43 GDP C10H12N5O11P2 + 129 H+ + 129 Phosphate + 43 rib_70. tl_term_b3469_43_rib_RF2_2, no gene assigned.
- RF1_mono + RF3_mono.GDP + Rrf_mono + rib_70_elo2_b3470_1_cplx <-> tl_term_b3470_1_rib_cplx. tl_term_b3470_1_rib1, no gene assigned.
- GTP C10H12N5O14P3 + 2 H2O + tl_term_b3470_1_rib_cplx -> EF-G.GDP + EF-Tu.GDP + RF1_mono_inact + RF3_mono.GDP_inact + Rrf_mono_inact + b3470 [aa] + b3470_mRNA_2 + GDP C10H12N5O11P2 + gly1_tRNA + 3 H+ + 3 Phosphate + rib_70. tl_term_b3470_1_rib2, no gene assigned.
- b3470_mRNA_2 -> b3470_mRNA_1 + b3470_min_slack + b3470_max_slack. b3470_CONV2, no gene assigned.
- 2 RF1_mono + 2 RF3_mono.GDP + 2 Rrf_mono + rib_70_elo2_b3470_2_cplx <-> tl_term_b3470_2_rib_cplx. tl_term_b3470_2_rib1, no gene assigned.
- 2 GTP C10H12N5O14P3 + 4 H2O + tl_term_b3470_2_rib_cplx -> 2 EF-G.GDP + 2 EF-Tu.GDP + 2 RF1_mono_inact + 2 RF3_mono.GDP_inact + 2 Rrf_mono_inact + 2 b3470 [aa] + b3470_mRNA_2 + 2 GDP C10H12N5O11P2 + 2 gly1_tRNA + 6 H+ + 6 Phosphate + 2 rib_70. tl_term_b3470_2_rib2, no gene assigned.
- 4 RF1_mono + 4 RF3_mono.GDP + 4 Rrf_mono + rib_70_elo2_b3470_4_cplx <-> tl_term_b3470_4_rib_cplx. tl_term_b3470_4_rib1, no gene assigned.
- 4 GTP C10H12N5O14P3 + 8 H2O + tl_term_b3470_4_rib_cplx -> 4 EF-G.GDP + 4 EF-Tu.GDP + 4 RF1_mono_inact + 4 RF3_mono.GDP_inact + 4 Rrf_mono_inact + 4 b3470 [aa] + b3470_mRNA_2 + 4 GDP C10H12N5O11P2 + 4 gly1_tRNA + 12 H+ + 12 Phosphate + 4 rib_70. tl_term_b3470_4_rib2, no gene assigned.
- 11 RF1_mono + 11 RF3_mono.GDP + 11 Rrf_mono + rib_70_elo2_b3475_11_cplx <-> tl_term_b3475_11_rib_cplx. tl_term_b3475_11_rib1, no gene assigned.
- 11 GTP C10H12N5O14P3 + 22 H2O + tl_term_b3475_11_rib_cplx -> 11 EF-G.GDP + 11 EF-Tu.GDP + 11 RF1_mono_inact + 11 RF3_mono.GDP_inact + 11 Rrf_mono_inact + 11 asn1_tRNA + 11 b3475 [aa] + b3475_mRNA_2 + 11 GDP C10H12N5O11P2 + 33 H+ + 33 Phosphate + 11 rib_70. tl_term_b3475_11_rib2, no gene assigned.
- b3475_mRNA_2 -> b3475_mRNA_1 + b3475_min_slack + b3475_max_slack. b3475_CONV2, no gene assigned.
- RF1_mono + RF3_mono.GDP + Rrf_mono + rib_70_elo2_b3475_1_cplx <-> tl_term_b3475_1_rib_cplx. tl_term_b3475_1_rib1, no gene assigned.
- GTP C10H12N5O14P3 + 2 H2O + tl_term_b3475_1_rib_cplx -> EF-G.GDP + EF-Tu.GDP + RF1_mono_inact + RF3_mono.GDP_inact + Rrf_mono_inact + asn1_tRNA + b3475 [aa] + b3475_mRNA_2 + GDP C10H12N5O11P2 + 3 H+ + 3 Phosphate + rib_70. tl_term_b3475_1_rib2, no gene assigned.
- 5 RF1_mono + 5 RF3_mono.GDP + 5 Rrf_mono + rib_70_elo2_b3475_5_cplx <-> tl_term_b3475_5_rib_cplx. tl_term_b3475_5_rib1, no gene assigned.
- 5 GTP C10H12N5O14P3 + 10 H2O + tl_term_b3475_5_rib_cplx -> 5 EF-G.GDP + 5 EF-Tu.GDP + 5 RF1_mono_inact + 5 RF3_mono.GDP_inact + 5 Rrf_mono_inact + 5 asn1_tRNA + 5 b3475 [aa] + b3475_mRNA_2 + 5 GDP C10H12N5O11P2 + 15 H+ + 15 Phosphate + 5 rib_70. tl_term_b3475_5_rib2, no gene assigned.
- 15 RF1_mono + 15 RF3_mono.GDP + 15 Rrf_mono + rib_70_elo2_b3476_15_cplx <-> tl_term_b3476_15_rib_cplx. tl_term_b3476_15_rib1, no gene assigned.